Alanine, aspartate and glutamate metabolism in Thermus thermophilus (strain HB8 / ATCC 27634 / DSM 579)
Subsystem of Path2Models BMID000000140498, a genome-scale metabolic model of Thermus thermophilus (strain HB8 / ATCC 27634 / DSM 579). It holds 28 reactions and 43 genes.
The model assigns no subsystems; reactions are grouped by the KEGG pathway of their KEGG reaction, so a group may be only a fragment of its pathway. Arrows are two-way because the pipeline did not curate directions.

- H2O + L-glutamine zwitterion + 5-phosphoribosyl diphosphate <=> diphosphate(3-) + 5-phosphonato-D-ribosylaminium(1-) + L-glutamate in the intracellular. 5-phosphoribosylamine:diphosphate phospho-alpha-D-ribosyltransferase (glutamate-amidating) (EC 2.4.2.14), encoded by purF or MetaCyc_GH8R_1557_MONOMER.
- H2O + 2 ATP + L-glutamine zwitterion + bicarbonate <=> 2 H(+) + carbamoyl phosphate(2-) + 2 ADP + L-glutamate + phosphate in the intracellular. hydrogen-carbonate:L-glutamine amido-ligase (ADP-forming, carbamate-phosphorylating) (EC 6.3.5.5), encoded by carA or carB or MetaCyc_GH8R_294_MONOMER or MetaCyc_GH8R_637_MONOMER.
- H(+) + N-carbamoyl-L-aspartate(2-) + phosphate <=> carbamoyl phosphate(2-) + L-aspartate(1-) in the intracellular. carbamoyl-phosphate:L-aspartate carbamoyltransferase (EC 2.1.3.2), encoded by TTH_RS04055 or MetaCyc_GH8R_813_MONOMER.
- H(+) + IMP(2-) + L-aspartate(1-) + GTP <=> 2 H(+) + GDP(2-) + N(6)-(1,2-dicarboxylatoethyl)-AMP(4-) + phosphate in the intracellular. IMP:L-aspartate ligase (GDP-forming) (EC 6.3.4.4), encoded by TTH_RS01155 or MetaCyc_GH8R_231_MONOMER.
- AMP + fumarate(2-) <=> N(6)-(1,2-dicarboxylatoethyl)-AMP(4-) in the intracellular. N6-(1,2-dicarboxyethyl)AMP AMP-lyase (fumarate-forming) (EC 4.3.2.2), encoded by purB or MetaCyc_GH8R_1550_MONOMER.
- H2O + dioxygen + L-aspartate(1-) <=> NH4(+) + hydrogen peroxide + oxaloacetate in the intracellular. L-Aspartic acid:oxygen oxidoreductase (deaminating) (EC 1.4.3.15, 1.4.3.16, 1.4.3.2), encoded by TTH_RS04995.
- H2O + L-alanine zwitterion + NAD(+) <=> H(+) + NADH(2-) + NH4(+) + pyruvate in the intracellular. L-Alanine:NAD+ oxidoreductase (deaminating) (EC 1.4.1.1), encoded by ald or TTH_RS07325 or TTH_RS00910 or MetaCyc_GH8R_225_MONOMER or MetaCyc_GH8R_1483_MONOMER.
- 2 H(+) + NADH(2-) + succinate(2-) <=> 4-oxobutanoate + H2O + NAD(+) in the intracellular. Succinate-semialdehyde:NAD+ oxidoreductase (EC 1.2.1.16, 1.2.1.24), encoded by TTH_RS05060.
- H(+) + NADH(2-) + 2-oxoglutarate + L-glutamine zwitterion <=> NAD(+) + 2 L-glutamate in the intracellular. L-glutamate:NAD+ oxidoreductase (transaminating) (EC 1.4.1.14), encoded by TTH_RS07435 or aspC or TTH_RS07980 or TTH_RS07985 or MetaCyc_GH8R_1505_MONOMER.
- oxaloacetate + L-glutamate <=> 2-oxoglutarate + L-aspartate(1-) in the intracellular. L-Aspartate:2-oxoglutarate aminotransferase (EC 2.6.1.1), encoded by aspC or MetaCyc_GH8R_49_MONOMER.
- H(+) + 2-oxoglutarate + L-glutamine zwitterion + NADPH <=> NADP(+) + 2 L-glutamate in the intracellular. L-Glutamate:NADP+ oxidoreductase (transaminating) (EC 1.4.1.13), encoded by TTH_RS07435 or aspC or TTH_RS07980 or TTH_RS07985 or MetaCyc_GH8R_1505_MONOMER.
- H2O + NAD(+) + L-glutamate <=> H(+) + NADH(2-) + NH4(+) + 2-oxoglutarate in the intracellular. L-glutamate:NAD+ oxidoreductase (deaminating) (EC 1.4.1.2, 1.4.1.3, 1.4.1.4), encoded by TTH_RS07980 or TTH_RS07985 or aspC or TTH_RS07435 or MetaCyc_GH8R_1615_MONOMER or MetaCyc_GH8R_1616_MONOMER.
- H2O + NADP(+) + L-glutamate <=> H(+) + NH4(+) + 2-oxoglutarate + NADPH in the intracellular. L-Glutamate:NADP+ oxidoreductase (deaminating) (EC 1.4.1.13, 1.4.1.2, 1.4.1.3, 1.4.1.4), encoded by TTH_RS07980 or TTH_RS07985 or aspC or TTH_RS07435 or MetaCyc_GH8R_1505_MONOMER.
- 4-oxobutanoate + L-glutamate <=> 4-aminobutanoate + 2-oxoglutarate in the intracellular. 4-aminobutanoate:2-oxoglutarate aminotransferase (EC 2.6.1.19), encoded by TTH_RS04455 or MetaCyc_GH8R_895_MONOMER.
- 4-oxobutanoate + L-alanine zwitterion <=> 4-aminobutanoate + pyruvate in the intracellular. 4-aminobutyrate transaminase (pyruvate dependent) (EC 2.6.1.-, 2.6.1.96), encoded by TTH_RS04455.
- pyruvate + glycine <=> L-alanine zwitterion + glyoxylate in the intracellular. L-Alanine:glyoxylate aminotransferase (EC 2.6.1.44), encoded by TTH_RS00910 or ald or TTH_RS07325.
- pyruvate + L-glutamate <=> 2-oxoglutarate + L-alanine zwitterion in the intracellular. L-Alanine:2-oxoglutarate aminotransferase (EC 2.6.1.2), encoded by TTH_RS00910 or ald or TTH_RS07325 or aspC.
- pyruvate + L-aspartate(1-) <=> L-alanine zwitterion + oxaloacetate in the intracellular. L-alanine:oxaloacetate aminotransferase (EC 2.6.1.12), encoded by TTH_RS00910 or ald or TTH_RS07325.
- H(+) + L-glutamine zwitterion + ADP + phosphate <=> NH4(+) + ATP + L-glutamate in the intracellular. L-Glutamate:ammonia ligase (ADP-forming) (EC 6.3.1.2), encoded by glnA or MetaCyc_GH8R_1363_MONOMER.
- 2 H2O + (S)-1-pyrroline-5-carboxylate + NAD(+) <=> H(+) + NADH(2-) + L-glutamate in the intracellular. (S)-1-pyrroline-5-carboxylate:NAD+ oxidoreductase (EC 1.5.1.-, 1.5.1.12), encoded by pruA.
- 2 H2O + (S)-1-pyrroline-5-carboxylate + NADP(+) <=> H(+) + NADPH + L-glutamate in the intracellular. (S)-1-pyrroline-5-carboxylate:NADP+ oxidoreductase (EC 1.5.1.12), encoded by pruA or MetaCyc_GH8R_1617_MONOMER.
- L-glutamine zwitterion + beta-D-fructofuranose 6-phosphate(2-) <=> 2-ammonio-2-deoxy-D-glucopyranose 6-phosphate(1-) + L-glutamate in the intracellular. L-glutamine:D-fructose-6-phosphate isomerase (deaminating) (EC 2.6.1.16), encoded by glmS or TTH_RS07050 or MetaCyc_GH8R_1941_MONOMER.
- H2O + L-glutamine zwitterion <=> NH4(+) + L-glutamate in the intracellular. L-Glutamine amidohydrolase (EC 1.4.1.13, 1.4.7.1, 3.5.1.2, 3.5.1.38, 4.3.3.6, 6.3.5.4, 6.3.5.5), encoded by glnA or MetaCyc_GH8R_734_MONOMER or MetaCyc_GH8R_1505_MONOMER or MetaCyc_GH8R_294_MONOMER or MetaCyc_GH8R_637_MONOMER.
- H2O + ATP + L-glutamine zwitterion + L-aspartate(1-) <=> H(+) + diphosphate(3-) + AMP + L-asparagine zwitterion + L-glutamate in the intracellular. L-aspartate:L-glutamine amido-ligase (AMP-forming) (EC 6.3.5.4), encoded by TTH_RS07435.
- NH4(+) + L-aspartate(1-) <=> L-asparagine zwitterion + H2O in the intracellular. L-Asparagine amidohydrolase (EC 3.5.1.1, 3.5.1.38, 3.5.5.4), encoded by MetaCyc_GH8R_70_MONOMER.
- H(+) + diphosphate(3-) + AMP + (N(omega)-L-arginino)succinate(1-) <=> L-citrulline zwitterion + ATP + L-aspartate(1-) in the intracellular. L-Citrulline:L-aspartate ligase (AMP-forming) (EC 6.3.4.5), encoded by TTH_RS01500 or MetaCyc_GH8R_298_MONOMER.
- 2 H(+) + succinate(2-) + NADPH <=> 4-oxobutanoate + H2O + NADP(+) in the intracellular. Succinate-semialdehyde:NADP+ oxidoreductase (EC 1.2.1.16, 1.2.1.79), encoded by TTH_RS05060 or MetaCyc_GH8R_1027_MONOMER.
- L-argininium(1+) + fumarate(2-) <=> (N(omega)-L-arginino)succinate(1-) in the intracellular. 2-(Nomega-L-arginino)succinate arginine-lyase (fumarate-forming) (EC 4.3.2.1), encoded by argH or MetaCyc_GH8R_297_MONOMER.

Genes: purF, MetaCyc_GH8R_1557_MONOMER, purB, MetaCyc_GH8R_1550_MONOMER, TTH_RS01155, MetaCyc_GH8R_231_MONOMER, carA, carB, MetaCyc_GH8R_294_MONOMER, MetaCyc_GH8R_637_MONOMER, TTH_RS04055, MetaCyc_GH8R_813_MONOMER, TTH_RS04995, aspC, MetaCyc_GH8R_49_MONOMER, TTH_RS01500, MetaCyc_GH8R_298_MONOMER, argH, MetaCyc_GH8R_297_MONOMER, TTH_RS00910, ald, TTH_RS07325, MetaCyc_GH8R_225_MONOMER, MetaCyc_GH8R_1483_MONOMER, TTH_RS05060, MetaCyc_GH8R_1027_MONOMER, TTH_RS07435, TTH_RS07980, TTH_RS07985, MetaCyc_GH8R_1505_MONOMER, MetaCyc_GH8R_1615_MONOMER, MetaCyc_GH8R_1616_MONOMER, TTH_RS04455, MetaCyc_GH8R_895_MONOMER, glnA, MetaCyc_GH8R_1363_MONOMER, pruA, MetaCyc_GH8R_1617_MONOMER, glmS, TTH_RS07050, MetaCyc_GH8R_1941_MONOMER, MetaCyc_GH8R_734_MONOMER, MetaCyc_GH8R_70_MONOMER